A KEGG organism pathway
Organism: Psychrobacter sp. PRwf-1 (Prokaryotes > Bacteria > other Gammaproteobacteria > Psychrobacter)
Derived from the reference map by orthology, which does not show that the pathway is active here.

[Reactions]
  D-Glucose 1-phosphate <=> D-Glucose 6-phosphate (R08639, EC 5.4.2.2). Catalysed by phosphomannomutase / phosphoglucomutase: PsycPRwf_1827.
  1D-myo-Inositol 3-phosphate => myo-Inositol. 1D-myo-Inositol 3-phosphate + H2O <=> myo-Inositol + Orthophosphate (R01187, EC 3.1.3.25). Catalysed by myo-inositol-1(or 4)-monophosphatase: PsycPRwf_0412.

The pathway described above: Streptomycin biosynthesis - Psychrobacter sp. PRwf-1
KEGG pathway prw00521
Class: Metabolism > Biosynthesis of other secondary metabolites
